Pathway: Phosphotransferase system (PTS) - Brucella canis SVA13
KEGG pathway bcas02060
Organism: Brucella canis SVA13 (Prokaryotes > Bacteria > Alphaproteobacteria > Brucella)
The steps and any description are KEGG's general ones. This genome's genes are matched to them by orthology.
Class: Environmental Information Processing > Membrane transport

## Interactions and regulation (reference wiring, genes placed by orthology)
  DA85_10075 [ptsH] activates DA85_10070 [manXa] by phosphorylation.
  DA85_10070 [manXa] is linked to D-Mannose 6-phosphate (relation type not given).
  D-Mannose is linked to DA85_10070 [manXa] (relation type not given).
  Nitrogen is linked to DA85_00790 [ptsN] (relation type not given).

## Genes
  DA85_10075: serine kinase [K02784]
  DA85_10070: PTS fructose transporter subunit IIA [K02793; EC 2.7.1.191]
  DA85_08980: peptidase [K08484; EC 2.7.3.9]
  DA85_00790: nitrogen regulatory protein [K02806; EC 2.7.1.-]
